One subsystem of 504.11 (emmamglass/Bacterial_Pathogens_GENRE_Database), a genome-scale metabolic model of Kingella kingae: 52 reactions and 64 genes.
The model file names no subsystems; reactions are grouped by the subsystem or pathway that their identifiers have in BiGG, VMH, KEGG or MetaCyc, so a group may be only a fragment of its pathway.
Gene identifiers with a prefix, such as kki:KKKWG1_0306, appear to be sequence matches in KEGG and can belong to other species.

reaction | equation | compartment | EC | gene rule | PMID
Deoxycytidine Triphosphate:Dna Deoxynucleotidyltransferase (Dna-Directed) | PPi => dCTP | cytosol | 2.7.7.7 | kki:KKKWG1_0306 or mesp:C1M53_11155 or kki:KKKWG1_0656 or kki:KKKWG1_0129 or chrz:CO230_06330 or dau:Daud_0562 or mthm:FZP57_07675 or kki:KKKWG1_0017 or dal:Dalk_1998 or kki:KKKWG1_0419 or cts:Ctha_0031 or kki:KKKWG1_0490 or kki:KKKWG1_1360 or kki:KKKWG1_2010 | -
Dctp Deaminase | H2O + H+ + dCTP <=> NH3 + dUTP | cytosol | 3.5.4.13 | kki:KKKWG1_1044 | -
Dutp Pyrophosphatase | dUTP + H2O => dUMP + PPi + 2 H+ | cytosol | 3.6.1.19, 3.6.1.23 | kki:KKKWG1_1135 or kki:KKKWG1_1353 or gct:GC56T3_0826 | -
ATP:dUMP phosphotransferase | ATP + H+ + dUMP <=> dUDP + ADP | cytosol | 2.7.4.4, 2.7.4.9 | kki:KKKWG1_2219 | -
2'-Deoxyuridine 5'-diphosphate:oxidized-thioredoxin | UDP + trdrd <=> H2O + dUDP + trdox | cytosol | 1.17.4.1 | kki:KKKWG1_0866 or kki:KKKWG1_1569 | -
Dudp Phosphotransferase | ATP + dUDP <=> ADP + dUTP | cytosol | 2.7.4.6 | kki:KKKWG1_1200 | -
Thioredoxin Reductase (Nadph) | trdox + NADPH + H+ <=> trdrd + NADP | cytosol | 1.6.4.5, 1.8.1.9 | nge:Natgr_3698 or mkn:MKAN_27165 or mauu:NCTC10437_03774 or ipo:Ilyop_2474 or hdl:HALDL1_09755 | -
2'-Deoxycytidine diphosphate:oxidized-thioredoxin 2'-oxidoreductase | CDP + trdrd <=> H2O + dCDP + trdox | cytosol | 1.17.4.1 | kki:KKKWG1_0866 or kki:KKKWG1_1569 | -
Cytidylate Kinase | dCMP + ATP + H+ <=> dCDP + ADP | cytosol | 2.7.4.14, 2.7.4.25 | kki:KKKWG1_1039 | -
Dcdp Phosphotransferase | ATP + dCDP <=> ADP + dCTP | cytosol | 2.7.4.6 | kki:KKKWG1_1200 | -
5'-Nucleotidase (Dump) | H2O + dUMP => Deoxyuridine + Phosphate | cytosol | 3.1.3.5 | vpn:A21D_00711 or mdv:C5Q96_06450 or kki:KKKWG1_2139 or kki:KKKWG1_1857 or hip:CGSHiEE_04680 | -
deoxyuridine:orthophosphate 2-deoxy-D-ribosyltransferase | Phosphate + Deoxyuridine <=> Uracil + deoxyribose-1-phosphate | cytosol | 2.4.2.1, 2.4.2.23, 2.4.2.3 | kki:KKKWG1_1160 or kki:KKKWG1_1266 | -
UMP diphosphorylase | Uracil + PRPP => PPi + H+ + UMP | cytosol | 2.4.2.9 | kki:KKKWG1_1515 | -
Ump Kinase | ATP + H+ + UMP <=> ADP + UDP | cytosol | 2.7.4.14, 2.7.4.22, 2.7.4.4 | kki:KKKWG1_1039 or kki:KKKWG1_0437 | -
Rxnqt-4150 | H2O + UMP => Uridine + Phosphate | cytosol | 3.1.3.5 | vpn:A21D_00711 or mdv:C5Q96_06450 or kki:KKKWG1_2139 or kki:KKKWG1_1857 or hip:CGSHiEE_04680 | -
Cytidine Deaminase | H2O + H+ + Cytidine <=> NH3 + Uridine | cytosol | 3.5.4.5 | kki:KKKWG1_1392 | -
Thymidine:Phosphate Deoxy-Alpha-D-Ribosyltransferase | Phosphate + Thymidine <=> deoxyribose-1-phosphate + Thymine | cytosol | 2.4.2.2, 2.4.2.4 | kki:KKKWG1_1266 | -
5-Methylcytosine aminohydrolase | 5-Methylcytosine + H2O + H+ <=> Thymine + NH3 | cytosol | 3.5.4.1 | nma:NMA1129 | -
Deoxycytidine aminohydrolase | H2O + H+ + Deoxycytidine <=> NH3 + Deoxyuridine | cytosol | 3.5.4.14, 3.5.4.5 | kki:KKKWG1_1392 | -
5,10-Methylenetetrahydrofolate:dUMP C-methyltransferase | 5-10-Methylenetetrahydrofolate + dUMP => dTMP + Dihydrofolate | cytosol | 2.1.1.45 | kki:KKKWG1_1517 | -
Thymidylate Kinase | dTMP + ATP + H+ <=> dTDP + ADP | cytosol | 2.7.4.12, 2.7.4.13, 2.7.4.9 | kki:KKKWG1_2219 | -
Dtdp Phosphotransferase | ATP + dTDP <=> ADP + TTP | cytosol | 2.7.4.6 | kki:KKKWG1_1200 | -
5'-nucleotidase (dTMP) | H2O + dTMP => Thymidine + Phosphate | cytosol | 3.1.3.35, 3.1.3.5 | vpn:A21D_00711 or mdv:C5Q96_06450 or kki:KKKWG1_2139 or kki:KKKWG1_1857 or hip:CGSHiEE_04680 | -
Deoxythymidine Triphosphate:Dna Deoxynucleotidyltransferase (Dna-Directed) | PPi => TTP | cytosol | 2.7.7.7 | kki:KKKWG1_0306 or mesp:C1M53_11155 or kki:KKKWG1_0656 or kki:KKKWG1_0129 or chrz:CO230_06330 or dau:Daud_0562 or mthm:FZP57_07675 or kki:KKKWG1_0017 or dal:Dalk_1998 or kki:KKKWG1_0419 or cts:Ctha_0031 or kki:KKKWG1_0490 or kki:KKKWG1_1360 or kki:KKKWG1_2010 | -
CARBPSYN-RXN | L-Glutamine + H2O + 2 ATP + H2CO3 => Carbamoylphosphate + 2 ADP + Phosphate + L-Glutamate + 2 H+ | cytosol | 6.3.5.5 | kki:KKKWG1_0692 or haxi:HAALTHF_04080n or kki:KKKWG1_0690 | -
ASPCARBTRANS-RXN | L-Aspartate + Carbamoylphosphate => Phosphate + H+ + N-Carbamoyl-L-aspartate | cytosol | 2.1.3.2 | kki:KKKWG1_1109 or kki:KKKWG1_1110 | -
Dihydroorotase | N-Carbamoyl-L-aspartate + H+ <=> H2O + S-Dihydroorotate | cytosol | 3.5.2.3 | kki:KKKWG1_1089 | -
(S)-dihydroorotate:quinone oxidoreductase | S-Dihydroorotate + Chinone <=> Orotate + Quinol | cytosol | 1.3.5.2 | kki:KKKWG1_1095 | -
OPRT | PPi + H+ + Orotidylic acid <=> PRPP + Orotate | cytosol | 2.4.2.10 | kki:KKKWG1_1229 | -
(S)-Dihydroorotate:Nad+ Oxidoreductase | NAD + S-Dihydroorotate <=> NADH + H+ + Orotate | cytosol | 1.3.1.14, 1.3.3.2 | tpe:Tpen_1161 or abi:Aboo_0832 | -
Cytidylate Kinase | ATP + CMP + H+ <=> CDP + ADP | cytosol | 2.7.4.14, 2.7.4.25 | kki:KKKWG1_1039 | -
ATP:CDP phosphotransferase | ATP + CDP <=> ADP + CTP | cytosol | 2.7.4.6 | kki:KKKWG1_1200 | -
CTP aminohydrolase | H2O + CTP + H+ <=> NH3 + UTP | cytosol | 3.5.4.13 | kki:KKKWG1_1044 | -
CTP synthase | H2O + ATP + L-Glutamine + UTP => ADP + Phosphate + L-Glutamate + CTP + 2 H+ | cytosol | 6.3.4.2 | kki:KKKWG1_1685 or hhm:BN341_18130 | -
Utp:Ammonia Ligase (Adp-Forming) | ATP + NH3 + UTP => ADP + Phosphate + CTP + 2 H+ | cytosol | 6.3.4.2 | kki:KKKWG1_1685 or hhm:BN341_18130 | -
ATP:UDP phosphotransferase | ATP + UDP <=> ADP + UTP | cytosol | 2.7.4.6 | kki:KKKWG1_1200 | -
5'-Nucleotidase (Dcmp) | H2O + dCMP => Deoxycytidine + Phosphate | cytosol | 3.1.3.-, 3.1.3.5 | vpn:A21D_00711 or mdv:C5Q96_06450 or kki:KKKWG1_2139 or kki:KKKWG1_1857 or hip:CGSHiEE_04680 | -
2',3'-Cyclic UMP 3'-nucleotidohydrolase | 2',3'-Cyclic UMP + H2O <=> 3'-UMP + H+ | cytosol | 3.1.4.16 | vpn:A21D_00711 or kki:KKKWG1_0298 | -
3'-nucleotidase (3'-UMP) | H2O + 3'-UMP => Phosphate + Uridine | cytosol | 3.1.3.6 | vpn:A21D_00711 or kki:KKKWG1_0298 | -
Cytidine-5'-Monophosphate Phosphohydrolase | H2O + CMP => Cytidine + Phosphate | cytosol | 3.1.3.5, 3.1.3.91 | vpn:A21D_00711 or mdv:C5Q96_06450 or kki:KKKWG1_2139 or kki:KKKWG1_1857 or hip:CGSHiEE_04680 | -
2',3'-Cyclic CMP 3'-nucleotidohydrolase | 2',3'-Cyclic CMP + H2O <=> 3'-CMP + H+ | cytosol | 3.1.4.16 | vpn:A21D_00711 or kki:KKKWG1_0298 | -
3'-nucleotidase (3'-cMP) | H2O + 3'-CMP => Phosphate + Cytidine | cytosol | 3.1.3.6 | vpn:A21D_00711 or kki:KKKWG1_0298 | -
UTP:RNA uridylyltransferase | PPi => UTP | cytosol | 2.7.7.48, 2.7.7.52, 2.7.7.6 | coo:CCU_27490 or kki:KKKWG1_0394 or kki:KKKWG1_0201 or kki:KKKWG1_0392 or kki:KKKWG1_1178 | -
Ctp:Rna Cytidylyltransferase (Dna-Directed) | PPi => CTP | cytosol | 2.7.7.48, 2.7.7.6 | coo:CCU_27490 or kki:KKKWG1_0394 or kki:KKKWG1_0201 or kki:KKKWG1_0392 or kki:KKKWG1_1178 | -
Polyribonucleotide:Phosphate Uridylyltransferase | Phosphate => UDP | cytosol | 2.7.7.8 | kki:KKKWG1_1420 or bprs:CK3_16960 | -
Polyribonucleotide:Phosphate Cytidylyltransferase | Phosphate => CDP | cytosol | 2.7.7.8 | kki:KKKWG1_1420 or bprs:CK3_16960 | -
R09982 | (2Z)-3-aminoprop-2-enoate => (2Z)-3-aminoprop-2-eneperoxoic acid | cytosol | - | rpx:Rpdx1_4362 | -
ODCase | Orotidylic acid + H+ => CO2 + UMP | cytosol | 4.1.1.23 | kki:KKKWG1_1694 | -
Atp:2'-Deoxy-5-Hydroxymethylcytidine-5'-Diphosphate Phosphotransferase | 2'-Deoxy-5-hydroxymethylcytidine-5'-diphosphate + ATP <=> 2'-Deoxy-5-hydroxymethylcytidine-5'-triphosphate + ADP | cytosol | 2.7.4.6 | kki:KKKWG1_1200 | -
Cytidine-5'-Monophosphate Phosphoribohydrolase | H2O + CMP <=> Cytosine + alpha-D-Ribose 5-phosphate | cytosol | 3.2.2.10 | sed:SeD_A3291 | -
Cytosine aminohydrolase | Cytosine + H2O + H+ => NH3 + Uracil | cytosol | 3.5.4.1 | nma:NMA1129 | -
3-Hydroxypropionate:Nadp+ Oxidoreductase | Hydracrylic acid + NADP <=> 3-Oxopropanoate + NADPH + H+ | cytosol | 1.1.1.-, 1.1.1.298 | kki:KKKWG1_0459 | -

Subsystem: Pyrimidine metabolism